Escherichia_coli_W3110_SEED_model (yw595/SEED): D-Galacturonate Utilization
Organism: Escherichia coli str. K-12 substr. W3110
7 reactions and 6 genes.

1. D-Galacturonate ketol-isomerase (rxn01457), EC 5.3.1.12
   D-Galacturonate ⇌ D-Tagaturonate  (cytosol)
   Genes: peg.2977

2. D-Altronate:NAD+ 3-oxidoreductase (rxn01857), EC 1.1.1.58
   NAD + D-Altronate ⇌ NADH + H+ + D-Tagaturonate  (cytosol)
   Genes: peg.1478

3. D-Altronate hydro-lyase (rxn01122), EC 4.2.1.7
   D-Altronate → H2O + 2-keto-3-deoxygluconate  (cytosol)
   Genes: peg.2976

4. ATP:2-dehydro-3-deoxy-D-gluconate 6-phosphotransferase (rxn01123), EC 2.7.1.178, 2.7.1.45
   ATP + 2-keto-3-deoxygluconate ⇌ ADP + 2-Keto-3-deoxy-6-phosphogluconate  (cytosol)
   Genes: peg.3603

5. D-mannonate hydro-lyase (rxn03885), EC 4.2.1.8
   D-Mannonate → H2O + 2-keto-3-deoxygluconate  (cytosol)
   Genes: peg.4150

6. D-Glucuronate ketol-isomerase (rxn01080), EC 5.3.1.12
   Glucuronate ⇌ D-Fructuronate  (cytosol)
   Genes: peg.2977

7. D-Mannonate:NAD+ 5-oxidoreductase (rxn01775), EC 1.1.1.57
   NAD + D-Mannonate ⇌ NADH + H+ + D-Fructuronate  (cytosol)
   Genes: peg.4151

Genes: peg.2977, peg.2976, peg.4150, peg.4151, peg.1478, peg.3603